Unassigned in Klebsiella sp 4 1 44FAA
Subsystem of AGORA2 Klebsiella sp 4 1 44FAA, a genome-scale metabolic model of Klebsiella sp 4 1 44FAA, version 2.01. It holds 6 reactions and 9 genes.
Reactions are grouped by the subsystem they have in other AGORA2 strains.

reaction | equation | compartment | EC | gene rule | PMID
Oxaloacetate Decarboxylase | H+ + Oxaloacetate -> CO2 + Pyruvate | cytoplasm | 1.1.1.38, 1.1.1.40, 4.1.1.-, 4.1.1.3 | HMPREF1024_RS29125 or HMPREF1024_RS03995 or HMPREF1024_RS07580 or HMPREF1024_RS03985 | -
Propanoate:CoA ligase (AMP-forming) irreversible | ATP + H+ + Propionate -> Propinol adenylate + Diphosphate | cytoplasm | - | HMPREF1024_RS05675 | -
Propinol Adenylate:Coa Ligase (AMP-Forming) Ec:6.2.1.17 Ec:6.2.1.1 | Propinol adenylate + CoA <-> AMP + H+ + Propanoyl-CoA | cytoplasm | 6.2.1.17 | HMPREF1024_RS05675 | -
ATP:(R)-Glycerate 3-Phosphotransferase Ec:2.7.1.31 | ATP + D-glycerate -> 3-Phospho-D-glycerate + ADP + H+ | cytoplasm | 2.7.1.31 | HMPREF1024_RS08640 or HMPREF1024_RS14430 or HMPREF1024_RS10350 | -
Isocitrate:NADP+ Oxidoreductase (Decarboxylating) Ec:1.1.1.42 | Isocitrate + NADP+ <-> oxalatosuccinate(3-) + H+ + NADPH | cytoplasm | 1.1.1.42 | HMPREF1024_RS15530 | -
Oxalosuccinate:NADP+ Oxidoreductase (Decarboxylating) Ec:1.1.1.42 | oxalatosuccinate(3-) + H+ -> 2-Oxoglutarate + CO2 | cytoplasm | 1.1.1.42 | HMPREF1024_RS15530 | -

Genes: HMPREF1024_RS29125, HMPREF1024_RS03995, HMPREF1024_RS07580, HMPREF1024_RS03985, HMPREF1024_RS15530, HMPREF1024_RS05675, HMPREF1024_RS08640, HMPREF1024_RS14430, HMPREF1024_RS10350